Cardiolipin Biosynthesis CL(18:0/22:5(7Z,10Z,13Z,16Z,19Z)/14:0/22:6(4Z,7Z,10Z,13Z,16Z,19Z)) (SMP0290923)

Organism: Mus musculus
Category: Metabolite Pathway / Metabolic

Summary:
Cardiolipin (CL) is an important component of the inner mitochondrial membrane where it constitutes about 20% of the total lipid composition. It is essential for the optimal function of numerous enzymes that are involved in mitochondrial energy metabolism (Wikipedia). Cardiolipin biosynthesis occurs mainly in the mitochondria, but there also exists an alternative synthesis route for CDP-diacylglycerol that takes place in the endoplasmic reticulum. This second route may supplement this pathway. All membrane-localized enzymes are coloured dark green in the image. First, dihydroxyacetone phosphate (or glycerone phosphate) from glycolysis is used by the cytosolic enzyme glycerol-3-phosphate dehydrogenase [NAD(+)] to synthesize sn-glycerol 3-phosphate. Second, the mitochondrial outer membrane enzyme glycerol-3-phosphate acyltransferase esterifies an acyl-group to the sn-1 position of sn-glycerol 3-phosphate to form 1-acyl-sn-glycerol 3-phosphate (lysophosphatidic acid or LPA). Third, the enzyme 1-acyl-sn-glycerol-3-phosphate acyltransferase converts LPA into phosphatidic acid (PA or 1,2-diacyl-sn-glycerol 3-phosphate) by esterifying an acyl-group to the sn-2 position of the glycerol backbone. PA is then transferred to the inner mitochondrial membrane to continue cardiolipin synthesis. Fourth, magnesium-dependent phosphatidate cytidylyltransferase catalyzes the conversion of PA into CDP-diacylglycerol. Fifth, CDP-diacylglycerol--glycerol-3-phosphate 3-phosphatidyltransferase synthesizes phosphatidylglycerophosphate (PGP). Sixth, phosphatidylglycerophosphatase and protein-tyrosine phosphatase dephosphorylates PGP to form phosphatidylglycerol (PG). Last, cardiolipin synthase catalyzes the synthesis of cardiolipin by transferring a phosphatidyl group from a second CDP-diacylglycerol to PG. It requires a divalent metal cation cofactor.

References:
PMID 3027100, PMID 3755721, PMID 3015943, PMID 1721057, PMID 16682971, PMID 16141072